Pathway: Glyoxylate and dicarboxylate metabolism - Brevundimonas sp. SGAir0440
KEGG pathway brev00630
Organism: Brevundimonas sp. SGAir0440 (Prokaryotes > Bacteria > Alphaproteobacteria > Brevundimonas)
Derived from the reference map by orthology, which does not show that the pathway is active here.
Class: Metabolism > Carbohydrate metabolism

Glyoxylate cycle (module M00012, complete in this genome)
(1) Acetyl-CoA + Oxaloacetate <=> Citrate. Citrate + CoA <=> Acetyl-CoA + H2O + Oxaloacetate (R00351, EC 2.3.3.1). Catalysed by citrate synthase: gltA (E7T10_09325).
(2) Citrate <=> cis-Aconitate. Citrate <=> cis-Aconitate + H2O (R01325, EC 4.2.1.3). Catalysed by aconitate hydratase: acnA (E7T10_02565).
(3) cis-Aconitate <=> Isocitrate. Isocitrate <=> cis-Aconitate + H2O (R01900, EC 4.2.1.3). Catalysed by aconitate hydratase: acnA.
(4) Isocitrate => Glyoxylate. Isocitrate <=> Succinate + Glyoxylate (R00479, EC 4.1.3.1). Catalysed by isocitrate/methylisocitrate lyase: aceA (E7T10_12680).
(5) Acetyl-CoA + Glyoxylate => (S)-Malate. (S)-Malate + CoA <=> Acetyl-CoA + H2O + Glyoxylate (R00472, EC 2.3.3.9). Catalysed by malate synthase: E7T10_00085. Alternatively: L-Malyl-CoA <=> Acetyl-CoA + Glyoxylate (R00473). No gene is listed for this reaction. Then: L-Malyl-CoA + H2O <=> (S)-Malate + CoA (R10612, EC 3.1.2.30). Catalysed by (3S)-malyl-CoA thioesterase: E7T10_13660.
(6) (S)-Malate <=> Oxaloacetate. (S)-Malate + NAD+ <=> Oxaloacetate + NADH + H+ (R00342, EC 1.1.1.37). Catalysed by malate dehydrogenase: mdh (E7T10_02645).

Propanoyl-CoA metabolism, propanoyl-CoA => succinyl-CoA (module M00741, complete in this genome)
(1) Propanoyl-CoA => (S)-Methylmalonyl-CoA. ATP + Propanoyl-CoA + HCO3- <=> ADP + Orthophosphate + (S)-Methylmalonyl-CoA (R01859, EC 6.4.1.3). Catalysed by propionyl-CoA carboxylase alpha subunit: E7T10_12790; propionyl-CoA carboxylase beta subunit: E7T10_12795.
(2) (S)-Methylmalonyl-CoA => (R)-Methylmalonyl-CoA. (R)-Methylmalonyl-CoA <=> (S)-Methylmalonyl-CoA (R02765, EC 5.1.99.1). Catalysed by methylmalonyl-CoA/ethylmalonyl-CoA epimerase: mce (E7T10_12775).
(3) (R)-Methylmalonyl-CoA <=> Succinyl-CoA (R00833, EC 5.4.99.2). Catalysed by methylmalonyl-CoA mutase: scpA (E7T10_12780), E7T10_12785.

Ethylmalonyl pathway (module M00373, partly present)
(1) Acetyl-CoA => Acetoacetyl-CoA. 2 Acetyl-CoA <=> CoA + Acetoacetyl-CoA (R00238, EC 2.3.1.9). Catalysed by acetyl-CoA C-acetyltransferase: E7T10_00695, E7T10_02720, E7T10_04140, E7T10_05285.
(2) Acetoacetyl-CoA => (R)-3-Hydroxybutanoyl-CoA. (R)-3-Hydroxybutanoyl-CoA + NADP+ <=> Acetoacetyl-CoA + NADPH + H+ (R01977, EC 1.1.1.36). Catalysed by acetoacetyl-CoA reductase: phbB (E7T10_14355).
(3) (R)-3-Hydroxybutanoyl-CoA => Crotonoyl-CoA. (R)-3-Hydroxybutanoyl-CoA <=> Crotonoyl-CoA + H2O (R03027, EC 4.2.1.55). Catalysed by 3-hydroxybutyryl-CoA dehydratase: E7T10_13175.
(4) Crotonoyl-CoA => (2S)-Ethylmalonyl-CoA. Reaction R09291. No gene is listed for this step.
(5) (2S)-Ethylmalonyl-CoA <=> (2R)-Ethylmalonyl-CoA (R09979, EC 5.1.99.1). Catalysed by methylmalonyl-CoA/ethylmalonyl-CoA epimerase: mce.
(6) (2R)-Ethylmalonyl-CoA => (2S)-Methylsuccinyl-CoA. Reaction R09292. No gene is listed for this step.
(7) (2S)-Methylsuccinyl-CoA => 2-Methylfumaryl-CoA. Reaction R09293. No gene is listed for this step.
(8) 2-Methylfumaryl-CoA => L-erythro-3-Methylmalyl-CoA. Reaction R05076. No gene is listed for this step.
(9) L-erythro-3-Methylmalyl-CoA => Propanoyl-CoA + Glyoxylate. Reaction R00934. No gene is listed for this step.
(10) Glyoxylate <=> L-Malyl-CoA. Reaction R00473. No gene is listed for this step.
(11) L-Malyl-CoA => (S)-Malate. Reaction R10612 (E7T10_13660), as in step 5 of module M00012.
(12) From the product of step 9: Propanoyl-CoA => (S)-Methylmalonyl-CoA. Reaction R01859 (E7T10_12790, E7T10_12795), as in step 1 of module M00741.
(13) (S)-Methylmalonyl-CoA => (R)-Methylmalonyl-CoA. Reaction R02765 (mce), as in step 2 of module M00741.
(14) (R)-Methylmalonyl-CoA => Succinyl-CoA. Reaction R00833 (scpA, E7T10_12785), as in step 3 of module M00741.

Further reactions
* 2-Phosphoglycolate => Glycolate. 2-Phosphoglycolate + H2O <=> Glycolate + Orthophosphate (R01334, EC 3.1.3.18). Catalysed by phosphoglycolate phosphatase: E7T10_08660.
* Hydrogen peroxide => Oxygen. 2 Hydrogen peroxide <=> Oxygen + 2 H2O (R00009, EC 1.11.1.6). Catalysed by catalase: E7T10_05890.
* Hydroxypyruvate => D-Glycerate. D-Glycerate + NAD+ <=> Hydroxypyruvate + NADH + H+ (R01388, EC 1.1.1.26). Catalysed by glyoxylate reductase: E7T10_02935.
* D-Glycerate => 3-Phospho-D-glycerate. ATP + D-Glycerate <=> ADP + 3-Phospho-D-glycerate (R01514, EC 2.7.1.31). Catalysed by D-glycerate 3-kinase: E7T10_01875.
* Glycine => Ammonia. Glycine + Tetrahydrofolate + NAD+ <=> 5,10-Methylenetetrahydrofolate + Ammonia + CO2 + NADH + H+ (R01221, EC 1.4.1.27). Catalysed by glycine cleavage system P protein (glycine dehydrogenase) subunit 1: E7T10_06455; glycine cleavage system P protein (glycine dehydrogenase) subunit 2: E7T10_06450; dihydrolipoyl dehydrogenase: lpdA (E7T10_02135), lpdA (E7T10_03560), lpdA (E7T10_10115); glycine cleavage system T protein (aminomethyltransferase): gcvT (E7T10_06465); glycine cleavage system H protein: gcvH (E7T10_06460).
* Glycolate <=> Glyoxylate. Glycolate + NAD+ <=> Glyoxylate + NADH + H+ (R00717, EC 1.1.1.26). Catalysed by glyoxylate reductase: E7T10_02935.
* L-Glutamate => L-Glutamine. ATP + L-Glutamate + Ammonia <=> ADP + Orthophosphate + L-Glutamine (R00253, EC 6.3.1.2). Catalysed by glutamine synthetase: glnA (E7T10_09705).
* Acetate => Acetyl-CoA. ATP + Acetate + CoA <=> AMP + Diphosphate + Acetyl-CoA (R00235, EC 6.2.1.1). Catalysed by acetyl-CoA synthetase: acs (E7T10_00185).
* 4-Hydroxy-2-oxoglutarate <=> Pyruvate + Glyoxylate (R00470, EC 4.1.3.42). Catalysed by 2-dehydro-3-deoxyphosphogluconate aldolase / (4S)-4-hydroxy-2-oxoglutarate aldolase: E7T10_04980.
* N-Formylderivatives => Formate. N-Formyl-L-glutamate + H2O <=> Formate + L-Glutamate (R00525, EC 3.5.1.68). Catalysed by N-formylglutamate deformylase: hutG (E7T10_08900).
* N-Formylderivatives => Formate. L-Formylkynurenine + H2O <=> Formate + L-Kynurenine (R01959, EC 3.5.1.9). Catalysed by arylformamidase: E7T10_04990.

Modules complete in this genome
* Glyoxylate cycle (M00012)
* Propanoyl-CoA metabolism, propanoyl-CoA => succinyl-CoA (M00741)
* Glycine cleavage system (M00621)
